Arginine and proline metabolism in Lactiplantibacillus plantarum
Subsystem of Lactobacillus plantarum strain P62 (Tjmoutinho/Lactobacillus), a genome-scale metabolic model of Lactiplantibacillus plantarum. It holds 20 reactions and 19 genes.
The model file names no subsystems; reactions are grouped by the subsystem or pathway that their identifiers have in BiGG, VMH, KEGG or MetaCyc, so a group may be only a fragment of its pathway.

- H2O + H+ + Creatinine <=> NH3 + N-Methylhydantoin in the cytosol. Creatinine iminohydrolase (EC 3.5.4.1, 3.5.4.21), encoded by 1590_._331_._peg_._2319 or 1590_._331_._peg_._2781.
- NH3 + 2,5-Dioxopentanoate => H2O + H+ + 1-Pyrroline-4-hydroxy-2-carboxylate in the cytosol. 1-Pyrroline-4-hydroxy-2-carboxylate aminohydrolase (decyclizing) (EC 3.5.4.22), encoded by 1590_._331_._peg_._2783.
- H2O + NADP + gamma-glutamyl-gamma-butyraldehyde => NADPH + 2 H+ + gamma-Glutamyl-GABA in the cytosol. gamma-glutamyl-gamma aminobutyric acid dehydrogenase (EC 1.2.1.-), encoded by 1590_._331_._peg_._2924.
- 2-Oxoglutarate + N-Acetylornithine <=> L-Glutamate + 2-Acetamido-5-oxopentanoate in the cytosol. N2-Acetyl-L-ornithine:2-oxoglutarate aminotransferase (EC 2.6.1.11), encoded by 1590_._331_._peg_._2821.
- ATP + L-Glutamate <=> ADP + L-Glutamyl 5-phosphate in the cytosol. ATP:L-glutamate 5-phosphotransferase (EC 2.7.2.11), encoded by 1590_._331_._peg_._173.
- NADPH + H+ + L-Glutamyl 5-phosphate => NADP + Phosphate + L-Glutamate5-semialdehyde in the cytosol. L-glutamate-5-semialdehyde:NADP+ 5-oxidoreductase (phosphorylating) (EC 1.2.1.41), encoded by 1590_._331_._peg_._172.
- L-Glutamate5-semialdehyde => H2O + H+ + 1-Pyrroline-5-carboxylate in the cytosol. L-glutamate 5-semialdehyde dehydratase (spontaneous), no gene assigned.
- NADP + L-Proline <=> NADPH + 2 H+ + 1-Pyrroline-5-carboxylate in the cytosol. L-Proline:NADP+ 5-oxidoreductase (EC 1.5.1.2), encoded by 1590_._331_._peg_._2069.
- NAD + L-Proline <=> NADH + 2 H+ + 1-Pyrroline-5-carboxylate in the cytosol. L-Proline:NAD+ 5-oxidoreductase (EC 1.5.1.2), encoded by 1590_._331_._peg_._2069.
- Acetyl-CoA + L-Glutamate => CoA + H+ + N-Acetyl-L-glutamate in the cytosol. Acetyl-CoA:L-glutamate N-acetyltransferase (EC 2.3.1.1), encoded by 1590_._331_._peg_._2819.
- L-Glutamate + N-Acetylornithine <=> Ornithine + N-Acetyl-L-glutamate in the cytosol. N2-Acetyl-L-ornithine:L-glutamate N-acetyltransferase (EC 2.3.1.35), encoded by 1590_._331_._peg_._2819.
- Ornithine + H+ => CO2 + Putrescine in the cytosol. L-ornithine carboxy-lyase (putrescine-forming) (EC 4.1.1.17), encoded by 1590_._331_._peg_._707.
- L-Arginine + GABA <=> Ornithine + 4-Guanidinobutanoate in the cytosol. L-Arginine:4-aminobutanoate amidinotransferase (EC 2.1.4.1), encoded by 1590_._331_._peg_._251 or 1590_._331_._peg_._313.
- Ornithine + Carbamoylphosphate => Phosphate + H+ + Citrulline in the cytosol. Carbamoyl-phosphate:L-ornithine carbamoyltransferase (EC 2.1.3.3), encoded by 1590_._331_._peg_._2822.
- ATP + N-Acetyl-L-glutamate <=> ADP + n-acetylglutamyl-phosphate in the cytosol. ATP:N-acetyl-L-glutamate 5-phosphotransferase (EC 2.7.2.8), encoded by 1590_._331_._peg_._2820 or 1590_._331_._peg_._2820.
- NADPH + H+ + n-acetylglutamyl-phosphate => NADP + Phosphate + 2-Acetamido-5-oxopentanoate in the cytosol. N-acetyl-L-glutamate-5-semialdehyde:NADP+ 5-oxidoreductase (phosphrylating) (EC 1.2.1.38), encoded by 1590_._331_._peg_._2818.
- H2O + 4-Guanidinobutanamide => NH3 + 4-Guanidinobutanoate in the cytosol. 4-Guanidinobutanamide amidohydrolase (EC 3.5.1.4), encoded by 1590_._331_._peg_._2249.
- Carbamoylphosphate + N-Acetylornithine => Phosphate + H+ + N-Acetyl-L-citrulline in the cytosol. carbamoyl-phosphate:N2-acetyl-L-ornithine carbamoyltransferase (EC 2.1.3.9), encoded by 1590_._331_._peg_._1361 or 1590_._331_._peg_._1362 or 1590_._331_._peg_._314.
- H2O + NAD + 4-Aminobutanal => NADH + 2 H+ + GABA in the cytosol. 4-aminobutanal:NAD+ 1-oxidoreductase (EC 1.2.1.-, 1.2.1.19, 1.2.1.3), encoded by 1590_._331_._peg_._2924.
- H2O + NAD + gamma-glutamyl-gamma-butyraldehyde => NADH + 2 H+ + gamma-Glutamyl-GABA in the cytosol. rxn05126 (EC 1.2.1.-), encoded by 1590_._331_._peg_._2924.

Genes: 1590_._331_._peg_._173, 1590_._331_._peg_._2819, 1590_._331_._peg_._2319, 1590_._331_._peg_._2781, 1590_._331_._peg_._707, 1590_._331_._peg_._2783, 1590_._331_._peg_._2924, 1590_._331_._peg_._2821, 1590_._331_._peg_._2249, 1590_._331_._peg_._2820, 1590_._331_._peg_._2069, 1590_._331_._peg_._1361, 1590_._331_._peg_._1362, 1590_._331_._peg_._314, 1590_._331_._peg_._251, 1590_._331_._peg_._313, 1590_._331_._peg_._172, 1590_._331_._peg_._2818, 1590_._331_._peg_._2822